One subsystem of EMBL GEMs Eubacterium eligens ATCC 27750, a genome-scale metabolic model of Eubacterium eligens ATCC 27750: 7 reactions and 5 genes.
The model file names no subsystems; reactions are grouped by the subsystem or pathway that their identifiers have in BiGG, VMH, KEGG or MetaCyc, so a group may be only a fragment of its pathway.

1. Carboxyspermidine dehydrogenase, EC 1.5.1.43
   L-Aspartate 4-semialdehyde + H+ + NADPH + Putrescine -> H2O + NADP+ + Carboxyspermidine  (cytosol)
   Genes: EUBELI_RS06895 [WP_012739652_1]

2. Carboxynorspermidine decarboxylase, EC 4.1.1.96
   H+ + Carboxyspermidine -> CO2 + Spermidine  (cytosol)
   Genes: nspC [WP_012739651_1]

3. Phenylacetate-CoA ligase (hydroxyphenylacetate), EC 6.2.1.-
   ATP + CoA + 4-Hydroxyphenylacetate -> AMP + Diphosphate + 4 Hydroxyphenylacetyl CoA C29H42N7O18P3S  (cytosol)

4. Phenylacetate-CoA ligase (indoleacetate)
   ATP + CoA + Indole 3 acetate -> AMP + Diphosphate + S-2-(indol-3-yl)acetyl-CoA  (cytosol)

5. Pyridoxal-5-phosphate synthase
   Glyceraldehyde 3-phosphate + L-Glutamine + Alpha-D-Ribose 5-phosphate -> L-Glutamate + H+ + 3 H2O + Phosphate + Pyridoxal 5'-phosphate  (cytosol)
   Genes: pdxS [WP_012740712_1] and pdxT [WP_012740713_1]

6. Ornithine transacetylase, EC 2.3.1.35
   N2-Acetyl-L-ornithine + L-Glutamate <-> N-Acetyl-L-glutamate + Ornithine  (cytosol)
   Genes: argJ [WP_012738843_1]

7. Phosphoserine:homoserine phosphotransferase
   L-Homoserine + O-Phospho-L-serine -> O-Phospho-L-homoserine + L-Serine  (cytosol)

Subsystem: Amino Acid Metabolism